Mergem of iABA974 (mergem v1.1.0) (AzizBenA/iABA974_SoF1_GEM): Transport, Peroxisomal
Organism: an organism or community that the file does not name
7 reactions.
The model file names no subsystems; reactions are grouped by the subsystem or pathway that their identifiers have in BiGG, VMH, KEGG or MetaCyc, so a group may be only a fragment of its pathway.

Boundary reactions, extracellular space, closed by default: L-Asparagine; L-Carnitine; Dodecanoate (n-C12:0); Glycolate; Hexanoate (n-C6:0); Sodium; Taurine.